Metabolic pathways - Hyphomicrobium denitrificans 1NES1 (part 5 of 7)
KEGG pathway hdt01100
Organism: Hyphomicrobium denitrificans 1NES1 (Prokaryotes > Bacteria > Alphaproteobacteria > Hyphomicrobium)
Genes are placed on KEGG's reference pathway by orthology. The organism may not use every step.
Only part of this genome's gene assignments is listed here.

Adenine ribonucleotide degradation, AMP => Urate (module M00958, partly present)
1) AMP <=> IMP. Reaction R00181.
2) IMP <=> Inosine. IMP + H2O <=> Inosine + Orthophosphate (R01126, EC 3.1.3.5). Catalysed by 5'/3'-nucleotidase: surE (HYPDE_29363).
3) From the substrate of step 1: AMP <=> Adenosine. AMP + H2O <=> Adenosine + Orthophosphate (R00183, EC 3.1.3.5). Catalysed by 5'/3'-nucleotidase: surE.
4) Adenosine <=> Inosine. Adenosine + H2O <=> Inosine + Ammonia (R01560, EC 3.5.4.4). Catalysed by purine-nucleoside/S-methyl-5'-thioadenosine phosphorylase / adenosine deaminase: HYPDE_36133.
5) Inosine <=> Hypoxanthine. Inosine + Orthophosphate <=> Hypoxanthine + alpha-D-Ribose 1-phosphate (R01863, EC 2.4.2.1). Catalysed by purine-nucleoside/S-methyl-5'-thioadenosine phosphorylase / adenosine deaminase: HYPDE_36133.
6) Hypoxanthine <=> Xanthine. Reaction R01768 or R01769.
7) Xanthine <=> Urate. Reaction R02103 or R02107.

GABA (gamma-Aminobutyrate) shunt (module M00027, partly present)
1) L-Glutamate <=> 4-Aminobutanoate. Reaction R00261.
2) 4-Aminobutanoate <=> Succinate semialdehyde. 4-Aminobutanoate + 2-Oxoglutarate <=> Succinate semialdehyde + L-Glutamate (R01648, EC 2.6.1.19). Catalysed by 4-aminobutyrate aminotransferase: HYPDE_32918.
3) Succinate semialdehyde <=> Succinate. Succinate semialdehyde + NAD+ + H2O <=> Succinate + NADH + H+ (R00713, EC 1.2.1.16). Catalysed by succinate-semialdehyde dehydrogenase / glutarate-semialdehyde dehydrogenase: HYPDE_32913. Alternatively: Succinate semialdehyde + NADP+ + H2O <=> Succinate + NADPH + H+ (R00714, EC 1.2.1.16, 1.2.1.79). Catalysed by succinate-semialdehyde dehydrogenase / glutarate-semialdehyde dehydrogenase: HYPDE_32913.

GABA biosynthesis, prokaryotes, putrescine => GABA (module M00136, partly present)
1) Putrescine <=> gamma-L-Glutamylputrescine. Reaction R07414.
2) gamma-L-Glutamylputrescine <=> gamma-Glutamyl-gamma-aminobutyraldehyde. gamma-L-Glutamylputrescine + H2O + Oxygen <=> gamma-Glutamyl-gamma-aminobutyraldehyde + Ammonia + Hydrogen peroxide (R07415, EC 1.4.3.-). Catalysed by gamma-glutamylputrescine oxidase: HYPDE_31498.
3) gamma-Glutamyl-gamma-aminobutyraldehyde <=> 4-(L-gamma-Glutamylamino)butanoate. gamma-Glutamyl-gamma-aminobutyraldehyde + NAD+ + H2O <=> 4-(L-gamma-Glutamylamino)butanoate + NADH + H+ (R07417, EC 1.2.1.99). Catalysed by 4-(gamma-glutamylamino)butanal dehydrogenase: HYPDE_32908. Alternatively: gamma-Glutamyl-gamma-aminobutyraldehyde + NADP+ + H2O <=> 4-(L-gamma-Glutamylamino)butanoate + NADPH + H+ (R07418, EC 1.2.1.99). Catalysed by 4-(gamma-glutamylamino)butanal dehydrogenase: HYPDE_32908.
4) 4-(L-gamma-Glutamylamino)butanoate <=> 4-Aminobutanoate. Reaction R07419.

CMP-KDO biosynthesis, ribulose-5P => CMP-KDO (module M00063, partly present)
1) D-Ribulose 5-phosphate <=> D-Arabinose 5-phosphate. D-Arabinose 5-phosphate <=> D-Ribulose 5-phosphate (R01530, EC 5.3.1.13). Catalysed by arabinose-5-phosphate isomerase: HYPDE_36913.
2) D-Arabinose 5-phosphate <=> 3-Deoxy-D-manno-octulosonate 8-phosphate. 3-Deoxy-D-manno-octulosonate 8-phosphate + Orthophosphate <=> Phosphoenolpyruvate + D-Arabinose 5-phosphate + H2O (R03254, EC 2.5.1.55). Catalysed by 2-dehydro-3-deoxyphosphooctonate aldolase (KDO 8-P synthase): HYPDE_31368.
3) 3-Deoxy-D-manno-octulosonate 8-phosphate <=> 3-Deoxy-D-manno-octulosonate. Reaction R03350.
4) 3-Deoxy-D-manno-octulosonate <=> CMP-3-deoxy-D-manno-octulosonate. CTP + 3-Deoxy-D-manno-octulosonate <=> Diphosphate + CMP-3-deoxy-D-manno-octulosonate (R03351, EC 2.7.7.38). Catalysed by 3-deoxy-manno-octulosonate cytidylyltransferase (CMP-KDO synthetase): HYPDE_37408.

Isoleucine biosynthesis, pyruvate => 2-oxobutanoate (module M00535, partly present)
1) Pyruvate <=> (R)-2-Methylmalate. Reaction R07399.
2) (R)-2-Methylmalate <=> 2-Methylmaleate. (R)-2-Methylmalate <=> 2-Methylmaleate + H2O (R03896, EC 4.2.1.35). Catalysed by 3-isopropylmalate/(R)-2-methylmalate dehydratase large subunit: HYPDE_40213; 3-isopropylmalate/(R)-2-methylmalate dehydratase small subunit: HYPDE_40183.
3) 2-Methylmaleate <=> D-erythro-3-Methylmalate. 2-Methylmaleate + H2O <=> D-erythro-3-Methylmalate (R03898, EC 4.2.1.35). Catalysed by 3-isopropylmalate/(R)-2-methylmalate dehydratase large subunit: HYPDE_40213; 3-isopropylmalate/(R)-2-methylmalate dehydratase small subunit: HYPDE_40183.
4) D-erythro-3-Methylmalate <=> 2-Oxobutanoate. 2-Oxobutanoate + CO2 + NADH + H+ <=> D-erythro-3-Methylmalate + NAD+ (R00994, EC 1.1.1.85). Catalysed by 3-isopropylmalate dehydrogenase: HYPDE_39978.

Ketone body biosynthesis, acetyl-CoA => acetoacetate/3-hydroxybutyrate/acetone (module M00088, partly present)
1) Acetyl-CoA <=> Acetoacetyl-CoA. Reaction R00238 (HYPDE_26573, HYPDE_31643, HYPDE_37618), as in step 28 of module M00087.
2) Acetoacetyl-CoA + Acetyl-CoA <=> (S)-3-Hydroxy-3-methylglutaryl-CoA. Reaction R01978.
3) (S)-3-Hydroxy-3-methylglutaryl-CoA <=> Acetoacetate + Acetyl-CoA. Reaction R01360.
4) Acetoacetate <=> (R)-3-Hydroxybutanoate. (R)-3-Hydroxybutanoate + NAD+ <=> Acetoacetate + NADH + H+ (R01361, EC 1.1.1.30). Catalysed by 3-hydroxybutyrate dehydrogenase: HYPDE_33708.
5) From the product of step 3: Acetoacetate <=> Acetone. Acetoacetate <=> Acetone + CO2 (R01366, EC 4.1.1.4). Catalysed by acetoacetate decarboxylase: HYPDE_33703.

dTDP-L-Rha biosynthesis, Glc-1P => dTDP-L-Rha (module M00793, partly present)
1) D-Glucose 1-phosphate <=> dTDP-glucose. dTTP + D-Glucose 1-phosphate <=> Diphosphate + dTDP-glucose (R02328, EC 2.7.7.24). Catalysed by glucose-1-phosphate thymidylyltransferase: HYPDE_25003.
2) dTDP-glucose <=> dTDP-4-oxo-6-deoxy-D-glucose. dTDP-glucose <=> dTDP-4-oxo-6-deoxy-D-glucose + H2O (R06513, EC 4.2.1.46). Catalysed by dTDP-glucose 4,6-dehydratase: HYPDE_25008.
3) dTDP-4-oxo-6-deoxy-D-glucose <=> dTDP-4-dehydro-beta-L-rhamnose (R06514, EC 5.1.3.13). Catalysed by dTDP-4-dehydrorhamnose 3,5-epimerase: HYPDE_25013, HYPDE_29608.
4) dTDP-4-dehydro-beta-L-rhamnose <=> dTDP-L-rhamnose. Reaction R02777.

Methanofuran biosynthesis (module M00935, partly present)
1) D-Glyceraldehyde 3-phosphate <=> (5-Formylfuran-3-yl)methyl phosphate. (5-Formylfuran-3-yl)methyl phosphate + Orthophosphate + 2 H2O <=> 2 D-Glyceraldehyde 3-phosphate (R10935, EC 4.2.3.153). Catalysed by (5-formylfuran-3-yl)methyl phosphate synthase: HYPDE_31313.
2) (5-Formylfuran-3-yl)methyl phosphate <=> [5-(Aminomethyl)furan-3-yl]methyl phosphate. Reaction R11038.
3) [5-(Aminomethyl)furan-3-yl]methyl phosphate <=> [5-(Aminomethyl)furan-3-yl]methyl diphosphate. [5-(Aminomethyl)furan-3-yl]methyl phosphate + ATP <=> [5-(Aminomethyl)furan-3-yl]methyl diphosphate + ADP (R11039, EC 2.7.4.31). Catalysed by 5-(aminomethyl)-3-furanmethanol phosphate kinase: HYPDE_31303.
4) New starting compound: L-Tyrosine <=> Tyramine. Reaction R00736.
5) Tyramine <=> gamma-Glutamyltyramine. Reaction R10902.
6) [5-(Aminomethyl)furan-3-yl]methyl diphosphate + gamma-Glutamyltyramine <=> (4-{4-[2-(gamma-L-Glutamylamino)ethyl]phenoxymethyl}furan-2-yl)methanamine. [5-(Aminomethyl)furan-3-yl]methyl diphosphate + gamma-Glutamyltyramine <=> (4-{4-[2-(gamma-L-Glutamylamino)ethyl]phenoxymethyl}furan-2-yl)methanamine + Diphosphate (R11040, EC 2.5.1.131). Catalysed by (4-(4-[2-(gamma-L-glutamylamino)ethyl]phenoxymethyl)furan-2-yl)methanamine synthase: HYPDE_31283.

Thiamine salvage pathway, HMP/HET => TMP (module M00899, partly present)
1) 5-(2-Hydroxyethyl)-4-methylthiazole <=> 4-Methyl-5-(2-phosphooxyethyl)thiazole. Reaction R04448.
2) New starting compound: 4-Amino-5-hydroxymethyl-2-methylpyrimidine <=> 4-Amino-2-methyl-5-(phosphooxymethyl)pyrimidine. ATP + 4-Amino-5-hydroxymethyl-2-methylpyrimidine <=> ADP + 4-Amino-2-methyl-5-(phosphooxymethyl)pyrimidine (R03471, EC 2.7.1.49). Catalysed by hydroxymethylpyrimidine/phosphomethylpyrimidine kinase: HYPDE_30008.
3) 4-Amino-2-methyl-5-(phosphooxymethyl)pyrimidine <=> 4-Amino-5-hydroxymethyl-2-methylpyrimidine diphosphate. Reaction R04509 (HYPDE_30008), as in step 7 of module M00895.
4) 4-Amino-5-hydroxymethyl-2-methylpyrimidine diphosphate + 4-Methyl-5-(2-phosphooxyethyl)thiazole <=> Thiamin monophosphate. 4-Amino-5-hydroxymethyl-2-methylpyrimidine diphosphate + 4-Methyl-5-(2-phosphooxyethyl)thiazole <=> Diphosphate + Thiamin monophosphate (R03223, EC 2.5.1.3). Catalysed by thiamine-phosphate pyrophosphorylase: HYPDE_35838, thiE.

UDP-MurNAc biosynthesis, anhMurNAc => UDP-MurNAc (module M00996, partly present)
1) 1,6-Anhydro-N-acetyl-beta-muramate <=> N-Acetylmuramic acid 6-phosphate. ATP + 1,6-Anhydro-N-acetyl-beta-muramate + H2O <=> ADP + N-Acetylmuramic acid 6-phosphate (R12755, EC 2.7.1.170). Catalysed by anhydro-N-acetylmuramic acid kinase: anmK (HYPDE_35373).
2) N-Acetylmuramic acid 6-phosphate <=> N-Acetylmuramate. Reaction R11785.
3) N-Acetylmuramate <=> N-Acetylmuramic acid alpha-1-phosphate. N-Acetylmuramate + ATP <=> N-Acetylmuramic acid alpha-1-phosphate + ADP (R11024, EC 2.7.1.221). Catalysed by N-acetylmuramate 1-kinase: HYPDE_34508.
4) N-Acetylmuramic acid alpha-1-phosphate <=> UDP-N-acetylmuramate. N-Acetylmuramic acid alpha-1-phosphate + UTP <=> UDP-N-acetylmuramate + Diphosphate (R11025, EC 2.7.7.99). Catalysed by N-acetyl-alpha-D-muramate 1-phosphate uridylyltransferase: HYPDE_34513.

Methionine degradation (module M00035, partly present)
1) L-Methionine <=> S-Adenosyl-L-methionine. Orthophosphate + Diphosphate + S-Adenosyl-L-methionine <=> ATP + L-Methionine + H2O (R00177, EC 2.5.1.6). Catalysed by S-adenosylmethionine synthetase: HYPDE_41558.
2) S-Adenosyl-L-methionine <=> S-Adenosyl-L-homocysteine. Reaction R04858.
3) S-Adenosyl-L-homocysteine <=> L-Homocysteine. S-Adenosyl-L-homocysteine + H2O <=> Adenosine + L-Homocysteine (R00192, EC 3.13.2.1). Catalysed by adenosylhomocysteinase: HYPDE_34498.
4) L-Serine + L-Homocysteine <=> L-Cystathionine. Reaction R01290.

Guanine ribonucleotide degradation, GMP => Urate (module M00959, partly present)
1) GMP <=> Guanosine. GMP + H2O <=> Guanosine + Orthophosphate (R01227, EC 3.1.3.5). Catalysed by 5'/3'-nucleotidase: surE.
2) Guanosine <=> Guanine. Guanosine + Orthophosphate <=> Guanine + alpha-D-Ribose 1-phosphate (R02147, EC 2.4.2.1). Catalysed by purine-nucleoside/S-methyl-5'-thioadenosine phosphorylase / adenosine deaminase: HYPDE_36133.
3) Guanine <=> Xanthine. Reaction R01676.
4) Xanthine <=> Urate. Reaction R02103 or R02107.

Dimethylsulfoniopropionate (DMSP) degradation, demethylation pathway, DMSP => methanethiol (module M00990, partly present)
1) S,S-Dimethyl-beta-propiothetin <=> 3-(Methylthio)propanoate. Reaction R10333.
2) 3-(Methylthio)propanoate <=> 3-(Methylthio)propanoyl-CoA. ATP + 3-(Methylthio)propanoate + CoA <=> AMP + Diphosphate + 3-(Methylthio)propanoyl-CoA (R10820, EC 6.2.1.44). Catalysed by 3-(methylthio)propionyl---CoA ligase: HYPDE_36653.
3) 3-(Methylthio)propanoyl-CoA <=> 3-(Methylthio)acryloyl-CoA. 3-(Methylthio)propanoyl-CoA + Acceptor <=> 3-(Methylthio)acryloyl-CoA + Reduced acceptor (R11130, EC 1.3.99.41). Catalysed by 3-(methylsulfanyl)propanoyl-CoA dehydrogenase: HYPDE_28608.
4) 3-(Methylthio)acryloyl-CoA <=> Methanethiol + Acetaldehyde. Reaction R10936.

Further reactions
- Pyruvate <=> Phosphoenolpyruvate. ATP + Pyruvate + Orthophosphate <=> AMP + Phosphoenolpyruvate + Diphosphate (R00206, EC 2.7.9.1). Catalysed by pyruvate, orthophosphate dikinase: HYPDE_28508.
- 2-Oxoglutarate <=> L-Glutamate. L-Glutamate + NADP+ + H2O <=> 2-Oxoglutarate + Ammonia + NADPH + H+ (R00248, EC 1.4.1.13, 1.4.1.4). Catalysed by glutamate dehydrogenase (NADP+): HYPDE_25208; glutamate synthase (NADPH) large chain: HYPDE_36873; glutamate synthase (NADPH) small chain: gltD (HYPDE_36878).
- S-Adenosyl-L-methionine <=> S-Adenosylmethioninamine. S-Adenosyl-L-methionine + H+ <=> S-Adenosylmethioninamine + CO2 (R00178, EC 4.1.1.50). Catalysed by S-adenosylmethionine decarboxylase: HYPDE_37483.
- 5'-Methylthioadenosine <=> S-Methyl-5-thio-D-ribose 1-phosphate. 5'-Methylthioadenosine + Orthophosphate <=> Adenine + S-Methyl-5-thio-D-ribose 1-phosphate (R01402, EC 2.4.2.28). Catalysed by 5'-methylthioadenosine phosphorylase: HYPDE_27333, HYPDE_36213; purine-nucleoside/S-methyl-5'-thioadenosine phosphorylase / adenosine deaminase: HYPDE_36133.
- S-Methyl-5-thio-D-ribose 1-phosphate <=> S-Methyl-5-thio-D-ribulose 1-phosphate (R04420, EC 5.3.1.23). Catalysed by methylthioribose-1-phosphate isomerase: HYPDE_36188.
- Geranylgeranyl diphosphate <=> Prephytoene diphosphate. 2 Geranylgeranyl diphosphate <=> Diphosphate + Prephytoene diphosphate (R02065, EC 2.5.1.32). Catalysed by 15-cis-phytoene synthase: HYPDE_29398.
- Prephytoene diphosphate <=> 15-cis-Phytoene. Prephytoene diphosphate <=> Diphosphate + 15-cis-Phytoene (R04218, EC 2.5.1.32). Catalysed by 15-cis-phytoene synthase: HYPDE_29398.
- trans-Anhydromevalonate 5-phosphate <=> Isopentenyl phosphate. trans-Anhydromevalonate 5-phosphate <=> Isopentenyl phosphate + CO2 (R12895, EC 4.1.1.126). Catalysed by flavin prenyltransferase: HYPDE_25393.
- Phosphoenolpyruvate <=> Pyruvate. ATP + Pyruvate <=> ADP + Phosphoenolpyruvate (R00200, EC 2.7.1.40). Catalysed by pyruvate kinase: HYPDE_36823.
- (5S,6S)-6-Amino-5-hydroxycyclohexa-1,3-diene-1-carboxylate <=> (1R,6S)-6-Amino-5-oxocyclohex-2-ene-1-carboxylate (R09707, EC 5.3.3.17). Catalysed by trans-2,3-dihydro-3-hydroxyanthranilate isomerase: HYPDE_33358.
- 5-Oxopentanoate <=> Glutarate. 5-Oxopentanoate + NAD+ + H2O <=> Glutarate + NADH + H+ (R02401, EC 1.2.1.20). Catalysed by succinate-semialdehyde dehydrogenase / glutarate-semialdehyde dehydrogenase: HYPDE_32913.
- D-Ribulose 1-phosphate <=> Glycerone phosphate. D-Ribulose 1-phosphate <=> Glycerone phosphate + Glycolaldehyde (R12696, EC 4.1.2.17). Catalysed by L-fuculose-phosphate aldolase: HYPDE_36183.
- Demethylmenaquinol <=> Menaquinol. Demethylmenaquinol + S-Adenosyl-L-methionine <=> Menaquinol + S-Adenosyl-L-homocysteine (R09736, EC 2.1.1.163). Catalysed by demethylmenaquinone methyltransferase / 2-methoxy-6-polyprenyl-1,4-benzoquinol methylase: ubiE.
- 5-Carboxy-2-pentenoyl-CoA <=> (3S)-3-Hydroxyadipyl-CoA. 5-Carboxy-2-pentenoyl-CoA + H2O <=> (3S)-3-Hydroxyadipyl-CoA (R06942, EC 4.2.1.17). Catalysed by 3-hydroxyacyl-CoA dehydrogenase / enoyl-CoA hydratase / 3-hydroxybutyryl-CoA epimerase: HYPDE_31648.
- (3S)-3-Hydroxyadipyl-CoA <=> 3-Oxoadipyl-CoA. (3S)-3-Hydroxyadipyl-CoA + NAD+ <=> 3-Oxoadipyl-CoA + NADH + H+ (R06941, EC 1.1.1.157, 1.1.1.35). Catalysed by 3-hydroxybutyryl-CoA dehydrogenase: HYPDE_40953; 3-hydroxyacyl-CoA dehydrogenase / enoyl-CoA hydratase / 3-hydroxybutyryl-CoA epimerase: HYPDE_31648.
- Coproporphyrin III <=> Fe-coproporphyrin III. Fe-coproporphyrin III + 2 H+ <=> Coproporphyrin III + Fe2+ (R11329, EC 4.99.1.9). Catalysed by protoporphyrin/coproporphyrin ferrochelatase: HYPDE_36918.
- L-Leucine <=> 4-Methyl-2-oxopentanoate. L-Leucine + 2-Oxoglutarate <=> 4-Methyl-2-oxopentanoate + L-Glutamate (R01090, EC 2.6.1.42). Catalysed by branched-chain amino acid aminotransferase: HYPDE_36083.
- Oxaloacetate <=> L-Aspartate. L-Aspartate + 2-Oxoglutarate <=> Oxaloacetate + L-Glutamate (R00355, EC 2.6.1.1). Catalysed by aspartate aminotransferase: HYPDE_35948.
- CO2 <=> Formylmethanofuran. Formylmethanofuran + 2 Oxidized ferredoxin + H2O <=> Methanofuran + 2 Reduced ferredoxin + CO2 + 2 H+ (R03015, EC 1.2.7.12). Catalysed by formylmethanofuran dehydrogenase subunit A: HYPDE_29923; formylmethanofuran dehydrogenase subunit B: HYPDE_29928; formylmethanofuran dehydrogenase subunit C: HYPDE_29913.
- Formylmethanofuran <=> 5-Formyl-5,6,7,8-tetrahydromethanopterin. Formylmethanofuran + 5,6,7,8-Tetrahydromethanopterin <=> Methanofuran + 5-Formyl-5,6,7,8-tetrahydromethanopterin (R03390, EC 2.3.1.101). Catalysed by formylmethanofuran--tetrahydromethanopterin N-formyltransferase: HYPDE_29918.
- 5-Formyl-5,6,7,8-tetrahydromethanopterin <=> 5,10-Methenyltetrahydromethanopterin. 5,10-Methenyltetrahydromethanopterin + H2O <=> 5-Formyl-5,6,7,8-tetrahydromethanopterin + H+ (R03464, EC 3.5.4.27). Catalysed by methenyltetrahydromethanopterin cyclohydrolase: HYPDE_31258.
- Glycine <=> 5-Aminolevulinate. Succinyl-CoA + Glycine <=> 5-Aminolevulinate + CoA + CO2 (R00830, EC 2.3.1.37). Catalysed by 5-aminolevulinate synthase: HYPDE_33028.
- Sirohydrochlorin <=> Siroheme. Siroheme + 2 H+ <=> Fe2+ + Sirohydrochlorin (R02864, EC 4.99.1.4). Catalysed by uroporphyrin-III C-methyltransferase / precorrin-2 dehydrogenase / sirohydrochlorin ferrochelatase: HYPDE_34228, HYPDE_37163.
- N-Acetyl-L-citrulline <=> L-Citrulline. N-Acetyl-L-citrulline + H2O <=> Acetate + L-Citrulline (R09107, EC 3.5.1.16). Catalysed by acetylornithine deacetylase: HYPDE_22648.
- Indoleglycerol phosphate <=> Indole. Indoleglycerol phosphate <=> Indole + D-Glyceraldehyde 3-phosphate (R02340, EC 4.2.1.20). Catalysed by tryptophan synthase alpha chain: trpA; tryptophan synthase beta chain: HYPDE_34573.
- Acetate <=> Acetyl-CoA. ATP + Acetate + CoA <=> AMP + Diphosphate + Acetyl-CoA (R00235, EC 6.2.1.1). Catalysed by acetyl-CoA synthetase: HYPDE_30163, HYPDE_41358.
- 5,10-Methylenetetrahydrofolate <=> 5-Methyltetrahydrofolate. 5-Methyltetrahydrofolate + NAD+ <=> 5,10-Methylenetetrahydrofolate + NADH + H+ (R07168, EC 1.5.1.54). Catalysed by methylenetetrahydrofolate reductase (NADH): HYPDE_30838.
- Thiamin monophosphate <=> Thiamine. Thiamin monophosphate + H2O <=> Thiamine + Orthophosphate (R02135, EC 3.1.3.100). Catalysed by ribosome biogenesis GTPase / thiamine phosphate phosphatase: HYPDE_34698.
- UDP-N-acetyl-alpha-D-glucosamine <=> UDP-2-acetamido-4-dehydro-2,6-dideoxyglucose. UDP-N-acetyl-alpha-D-glucosamine <=> UDP-2-acetamido-4-dehydro-2,6-dideoxyglucose + H2O (R10266, EC 4.2.1.135). Catalysed by UDP-N-acetylglucosamine 4,6-dehydratase: HYPDE_23098.
- L-Threonine <=> 2-Oxobutanoate. L-Threonine <=> 2-Oxobutanoate + Ammonia (R00996, EC 4.3.1.19). Catalysed by threonine dehydratase: HYPDE_31128.
- 7,8-Dihydroneopterin 3'-triphosphate <=> 6-Pyruvoyltetrahydropterin. 7,8-Dihydroneopterin 3'-triphosphate <=> 6-Pyruvoyltetrahydropterin + Triphosphate (R04286, EC 4.2.3.12). Catalysed by 6-pyruvoyltetrahydropterin/6-carboxytetrahydropterin synthase: HYPDE_31713.
- Ammonia <=> L-Glutamine. ATP + L-Glutamate + Ammonia <=> ADP + Orthophosphate + L-Glutamine (R00253, EC 6.3.1.2). Catalysed by glutamine synthetase: HYPDE_25078, HYPDE_25863, HYPDE_31523, HYPDE_32903, HYPDE_34038.
- (2R)-3-Sulfolactate <=> 3-Sulfopyruvate. (2R)-3-Sulfolactate + NAD+ <=> 3-Sulfopyruvate + NADH + H+ (R07136, EC 1.1.1.37). Catalysed by malate dehydrogenase: HYPDE_39493.
- L-Tyrosine <=> 3-(4-Hydroxyphenyl)pyruvate. L-Tyrosine + 2-Oxoglutarate <=> 3-(4-Hydroxyphenyl)pyruvate + L-Glutamate (R00734, EC 2.6.1.1, 2.6.1.9). Catalysed by aspartate aminotransferase: HYPDE_35948; histidinol-phosphate aminotransferase: HYPDE_34053, HYPDE_37578.
- 1-Dephospho-KDO2-lipid A <=> 1-PEtN-KDO2-lipid A. Phosphatidylethanolamine + 1-Dephospho-KDO2-lipid A <=> Diacylglycerol + 1-PEtN-KDO2-lipid A (R12202, EC 2.7.8.43). Catalysed by lipid A ethanolaminephosphotransferase: HYPDE_22893.
- L-Serine <=> Pyruvate. L-Serine <=> Pyruvate + Ammonia (R00220, EC 4.3.1.19). Catalysed by threonine dehydratase: HYPDE_31128.
- 8-Amino-7-(carboxyamino)nonanoate <=> Dethiobiotin. 8-Amino-7-(carboxyamino)nonanoate + ATP <=> Dethiobiotin + ADP + Orthophosphate (R12934, EC 6.3.3.3). Catalysed by dethiobiotin synthetase: bioD.
- D-Glucose 1-phosphate <=> CDP-glucose. CTP + D-Glucose 1-phosphate <=> Diphosphate + CDP-glucose (R00956, EC 2.7.7.33). Catalysed by glucose-1-phosphate cytidylyltransferase: HYPDE_29598.
- L-Histidine <=> Hercynine. L-Histidine + 3 S-Adenosyl-L-methionine + H+ <=> Hercynine + 3 S-Adenosyl-L-homocysteine (R01169, EC 2.1.1.44). Catalysed by L-histidine Nalpha-methyltransferase: HYPDE_23668.
- 1D-myo-Inositol 3-phosphate <=> myo-Inositol. 1D-myo-Inositol 3-phosphate + H2O <=> myo-Inositol + Orthophosphate (R01187, EC 3.1.3.25). Catalysed by myo-inositol-1(or 4)-monophosphatase: HYPDE_35848.
- UDP-alpha-D-galactose <=> UDP-glucose. UDP-glucose <=> UDP-alpha-D-galactose (R00291, EC 5.1.3.2). Catalysed by UDP-glucose 4-epimerase: HYPDE_36898.
- 1-Acyl-sn-glycerol 3-phosphate <=> Phosphatidate. Phosphatidate + CoA <=> 1-Acyl-sn-glycerol 3-phosphate + Acyl-CoA (R02241, EC 2.3.1.51). Catalysed by 1-acyl-sn-glycerol-3-phosphate acyltransferase: HYPDE_37553.
- (S)-1-Pyrroline-5-carboxylate <=> L-Proline. L-Proline + NAD+ <=> (S)-1-Pyrroline-5-carboxylate + NADH + H+ (R01248, EC 1.5.1.2). Catalysed by pyrroline-5-carboxylate reductase: HYPDE_36108.
- Prephenate <=> Phenylpyruvate. Prephenate <=> Phenylpyruvate + H2O + CO2 (R01373, EC 4.2.1.51). Catalysed by prephenate dehydratase: HYPDE_37403.
- Phenylpyruvate <=> L-Phenylalanine. L-Phenylalanine + 2-Oxoglutarate <=> Phenylpyruvate + L-Glutamate (R00694, EC 2.6.1.1, 2.6.1.9). Catalysed by aspartate aminotransferase: HYPDE_35948; histidinol-phosphate aminotransferase: HYPDE_34053, HYPDE_37578.
- Prephenate <=> 3-(4-Hydroxyphenyl)pyruvate. Prephenate + NAD+ <=> 3-(4-Hydroxyphenyl)pyruvate + CO2 + NADH + H+ (R01728, EC 1.3.1.12). Catalysed by cyclohexadieny/prephenate dehydrogenase: HYPDE_37573.
- L-Arogenate <=> L-Tyrosine. L-Arogenate + NAD+ <=> L-Tyrosine + CO2 + NADH + H+ (R00732, EC 1.3.1.43). Catalysed by cyclohexadieny/prephenate dehydrogenase: HYPDE_37573.
- L-Arogenate <=> L-Phenylalanine. L-Arogenate <=> L-Phenylalanine + H2O + CO2 (R00691, EC 4.2.1.51). Catalysed by prephenate dehydratase: HYPDE_37403.
- L-Ornithine <=> Putrescine. L-Ornithine <=> Putrescine + CO2 (R00670, EC 4.1.1.17). Catalysed by ornithine decarboxylase: HYPDE_31108.
- N-Acylsphingosine <=> Glucosylceramide. UDP-glucose + N-Acylsphingosine <=> UDP + Glucosylceramide (R01497, EC 2.4.1.80). Catalysed by ceramide glucosyltransferase: HYPDE_24918, HYPDE_24943, HYPDE_38423.
- Nitrate <=> Nitrite. Nitrate + Hydroquinone <=> Nitrite + Quinone + H2O (R09497, EC 1.7.5.1). Catalysed by nitrate reductase / nitrite oxidoreductase, alpha subunit: HYPDE_33158; nitrate reductase / nitrite oxidoreductase, beta subunit: narH; nitrate reductase gamma subunit: HYPDE_33173.
- Methanol <=> Formaldehyde. Methanol + 2 Ferricytochrome cL <=> Formaldehyde + 2 Ferrocytochrome cL + 2 H+ (R01146, EC 1.1.2.10). Catalysed by lanthanide-dependent methanol dehydrogenase: HYPDE_23038, HYPDE_23343, HYPDE_25993, HYPDE_26383, HYPDE_29963, HYPDE_37788.
- D-Glucose 1-phosphate <=> D-Glucose 6-phosphate (R08639, EC 5.4.2.2). Catalysed by phosphomannomutase / phosphoglucomutase: HYPDE_31173.
- Hexadecanoic acid <=> Palmitoyl-CoA. ATP + Hexadecanoic acid + CoA <=> AMP + Palmitoyl-CoA + Diphosphate (R01280, EC 6.2.1.3). Catalysed by long-chain-fatty-acid---CoA ligase: HYPDE_31018.
- Ubiquinone + NADH + H+ => Ubiquinol + NAD+. Ubiquinone + NADH + H+ + 4 H+ <=> Ubiquinol + NAD+ + 4 H+ (R11945, EC 7.1.1.2). Catalysed by NADH-quinone oxidoreductase subunit A: HYPDE_28823; NADH-quinone oxidoreductase subunit B: HYPDE_28828; NADH-quinone oxidoreductase subunit C: HYPDE_28838; NADH-quinone oxidoreductase subunit D: HYPDE_28853; NADH-quinone oxidoreductase subunit E: HYPDE_28863; NADH-quinone oxidoreductase subunit F: HYPDE_28868; NADH-quinone oxidoreductase subunit G: HYPDE_28873; NADH-quinone oxidoreductase subunit H: HYPDE_28878; NADH-quinone oxidoreductase subunit I: HYPDE_28883; NADH-quinone oxidoreductase subunit J: HYPDE_28888; NADH-quinone oxidoreductase subunit K: HYPDE_28893; NADH-quinone oxidoreductase subunit L: HYPDE_28898; NADH-quinone oxidoreductase subunit M: HYPDE_28903; NADH-quinone oxidoreductase subunit N: HYPDE_28908.
- D-Ribose 5-phosphate <=> 5-Phospho-alpha-D-ribose 1-diphosphate. ATP + D-Ribose 5-phosphate <=> AMP + 5-Phospho-alpha-D-ribose 1-diphosphate (R01049, EC 2.7.6.1). Catalysed by ribose-phosphate pyrophosphokinase: HYPDE_36143.
- Thiosulfate <=> Sulfate. Thiosulfate + 5 H2O + 8 Ferricytochrome c <=> 2 Sulfate + 8 Ferrocytochrome c + 10 H+ (R10151). Catalysed by sulfane dehydrogenase subunit SoxC: HYPDE_31933; sulfur-oxidizing protein SoxY: HYPDE_31663; sulfur-oxidizing protein SoxZ: HYPDE_31668; S-disulfanyl-L-cysteine oxidoreductase SoxD: HYPDE_31938.
- Hydrogen sulfide <=> Sulfur. Hydrogen sulfide + 2 Ferricytochrome c <=> Sulfur + 2 Ferrocytochrome c + 2 H+ (R09499, EC 1.8.2.3). Catalysed by sulfide dehydrogenase [flavocytochrome c] flavoprotein chain: HYPDE_27038, HYPDE_31658.
- 2-Oxoadipate <=> Glutaryl-CoA. 2-Oxoadipate + CoA + NAD+ <=> Glutaryl-CoA + CO2 + NADH + H+ (R01933, EC 1.2.1.-). Catalysed by dihydrolipoyl dehydrogenase: HYPDE_27988, HYPDE_39463; 2-oxoglutarate dehydrogenase E2 component (dihydrolipoamide succinyltransferase): HYPDE_39468.
- Malonyl-[acyl-carrier protein] + Hexadecanoyl-[acp] <=> 3-Oxostearoyl-[acp]. Hexadecanoyl-[acp] + Malonyl-[acyl-carrier protein] <=> 3-Oxostearoyl-[acp] + Acyl-carrier protein + CO2 (R07762, EC 2.3.1.179, 2.3.1.41). Catalysed by 3-oxoacyl-[acyl-carrier-protein] synthase I: HYPDE_41623; 3-oxoacyl-[acyl-carrier-protein] synthase II: HYPDE_25343, HYPDE_25348, HYPDE_25358, HYPDE_25363, HYPDE_26548, HYPDE_30428.
- 3-Oxostearoyl-[acp] <=> (3R)-3-Hydroxyoctadecanoyl-[acyl-carrier protein]. 3-Oxostearoyl-[acp] + NADPH + H+ <=> (3R)-3-Hydroxyoctadecanoyl-[acyl-carrier protein] + NADP+ (R07763, EC 1.1.1.100). Catalysed by 3-oxoacyl-[acyl-carrier protein] reductase: HYPDE_25378, HYPDE_30438, fabG.
- (3R)-3-Hydroxyoctadecanoyl-[acyl-carrier protein] <=> (2E)-Octadecenoyl-[acp]. (3R)-3-Hydroxyoctadecanoyl-[acyl-carrier protein] <=> (2E)-Octadecenoyl-[acp] + H2O (R07764, EC 2.3.1.-, 4.2.1.-). Catalysed by 3-hydroxyacyl-[acyl-carrier-protein] dehydratase: HYPDE_25368, HYPDE_29028.
- (2E)-Octadecenoyl-[acp] <=> Octadecanoyl-[acyl-carrier protein]. (2E)-Octadecenoyl-[acp] + NADH + H+ <=> Octadecanoyl-[acyl-carrier protein] + NAD+ (R07765, EC 1.3.1.9). Catalysed by enoyl-[acyl-carrier protein] reductase I: HYPDE_28668, HYPDE_39338, HYPDE_41618.
- Retinol <=> Retinal. Retinol + NAD+ <=> Retinal + NADH + H+ (R02124, EC 1.1.1.1). Catalysed by alcohol dehydrogenase, propanol-preferring: HYPDE_25738.
- CoA <=> Acyl-carrier protein. CoA + Apo-[acyl-carrier protein] <=> Adenosine 3',5'-bisphosphate + Acyl-carrier protein (R01625, EC 2.7.8.7). Catalysed by holo-[acyl-carrier protein] synthase: HYPDE_34153.
- Pantetheine 4'-phosphate <=> Dephospho-CoA. Dephospho-CoA + H2O <=> Pantetheine 4'-phosphate + AMP (R03036, EC 3.6.1.9). Catalysed by nucleoside triphosphate diphosphatase: mazG (HYPDE_30343).
- Acetyl-CoA <=> Malonyl-CoA. Malonyl-CoA <=> Acetyl-CoA + CO2 (R00233, EC 4.1.1.9). Catalysed by malonyl-CoA decarboxylase: HYPDE_30108.
- Acetoacetyl-CoA <=> (S)-3-Hydroxybutanoyl-CoA. (S)-3-Hydroxybutanoyl-CoA + NADP+ <=> Acetoacetyl-CoA + NADPH + H+ (R01976, EC 1.1.1.157). Catalysed by 3-hydroxybutyryl-CoA dehydrogenase: HYPDE_40953.
- (S)-3-Hydroxybutanoyl-CoA <=> (R)-3-Hydroxybutanoyl-CoA (R03276, EC 5.1.2.3). Catalysed by 3-hydroxyacyl-CoA dehydrogenase / enoyl-CoA hydratase / 3-hydroxybutyryl-CoA epimerase: HYPDE_31648.
- (R)-3-Hydroxybutanoyl-CoA <=> Poly-beta-hydroxybutyrate. n (R)-3-Hydroxybutanoyl-CoA <=> Poly-beta-hydroxybutyrate + n CoA (R04254, EC 2.3.1.304). Catalysed by poly[(R)-3-hydroxyalkanoate] polymerase subunit PhaC: HYPDE_24248, HYPDE_25628, HYPDE_29853.
- Poly-beta-hydroxybutyrate <=> (R)-3-((R)-3-Hydroxybutanoyloxy)butanoate. Poly-beta-hydroxybutyrate + H2O <=> Poly[(R)-3-hydroxybutanoate]x + (R)-3-((R)-3-Hydroxybutanoyloxy)butanoate (R05118, EC 3.1.1.75). Catalysed by poly(3-hydroxybutyrate) depolymerase: HYPDE_24353.
- 3-Oxopropanoate <=> beta-Alanine. L-Alanine + 3-Oxopropanoate <=> Pyruvate + beta-Alanine (R00907, EC 2.6.1.18). Catalysed by beta-alanine--pyruvate transaminase: HYPDE_32923.
- 3-Oxopropanoate <=> beta-Alanine. beta-Alanine + 2-Oxoglutarate <=> 3-Oxopropanoate + L-Glutamate (R00908, EC 2.6.1.19). Catalysed by 4-aminobutyrate aminotransferase: HYPDE_32918.
- Propanoyl-CoA <=> Propanoyl phosphate. Propanoyl-CoA + Orthophosphate <=> Propanoyl phosphate + CoA (R00921, EC 2.3.1.8). Catalysed by phosphate acetyltransferase: HYPDE_39328.
- 2,5-Dichloro-4-oxohex-2-enedioate <=> 2,5-Dichloro-carboxymethylenebut-2-en-4-olide. 2,5-Dichloro-carboxymethylenebut-2-en-4-olide + H2O <=> 2,5-Dichloro-4-oxohex-2-enedioate (R06835, EC 3.1.1.45). Catalysed by carboxymethylenebutenolidase: HYPDE_34443, HYPDE_37703.
- L-Glutamate <=> L-Glutamine. L-Glutamine + H2O <=> L-Glutamate + Ammonia (R00256, EC 3.5.1.2, 6.3.5.5). Catalysed by glutaminase: HYPDE_24568; carbamoyl-phosphate synthase large subunit: HYPDE_30888; carbamoyl-phosphate synthase small subunit: HYPDE_30913; phosphoribosylformylglycinamidine synthase subunit PurQ / glutaminase: HYPDE_33513.
- L-Glutamate <=> D-Glutamate (R00260, EC 5.1.1.3). Catalysed by glutamate racemase: HYPDE_41613.
- 2-Oxoglutarate <=> L-Glutamate. 2 L-Glutamate + NADP+ <=> L-Glutamine + 2-Oxoglutarate + NADPH + H+ (R00114, EC 1.4.1.13). Catalysed by glutamate synthase (NADPH) large chain: HYPDE_36873; glutamate synthase (NADPH) small chain: gltD.
